Citric acid cycle in Staphylococcus epidermidis VCU041
Subsystem of AGORA2 Staphylococcus epidermidis VCU041, a genome-scale metabolic model of Staphylococcus epidermidis VCU041, version 2.01. It holds 22 reactions and 30 genes.

- Citrate ⇌ cis-Aconitate + H2O in the cytosol. aconitase (half-reaction A, Citrate hydro-lyase) (EC 4.2.1.3), encoded by (SEVCU041_RS04480 or WP_002456207.1) and unknown gene.
- cis-Aconitate + H2O ⇌ Isocitrate in the cytosol. aconitase (half-reaction B, Isocitrate hydro-lyase) (EC 4.2.1.3), encoded by unknown gene and (SEVCU041_RS04480 or WP_002456207.1).
- Isocitrate + NAD+ → 2-Oxoglutarate + CO2 + NADH in the cytosol. isocitrate dehydrogenase NAD irreversible, no gene assigned.
- CO2 + Reduced ferredoxin + Succinyl-CoA ⇌ 2-Oxoglutarate + CoA + Oxidized ferredoxin + H+ in the cytosol. 2-oxoglutarate synthase (rev) (EC 1.2.7.3), encoded by 904320.3.1861_14.peg.
- 2-Oxoglutarate + H+ + Thiamine diphosphate → 3-Carboxy-1-hydroxypropyl-ThPP + CO2 in the cytosol. 2-oxoglutarate dehydrogenase (EC 1.2.4.2), encoded by 904320.3.1767_11.peg or 904320.3.1768_12.peg.
- 3-Carboxy-1-hydroxypropyl-ThPP + lipoamide ⇌ S-Succinyldihydrolipoamide + Thiamine diphosphate in the cytosol. 3-Carboxy-1-hydroxypropyl-ThPP:lipoamide (EC 1.2.4.2), encoded by 904320.3.1767_11.peg or 904320.3.1768_12.peg.
- Isocitrate + NADP+ → 2-Oxoglutarate + CO2 + NADPH in the cytosol. Isocitrate Dehydrogenase (NADP) (EC 1.1.1.42), encoded by 904320.3.302_7.peg.
- Citrate + CoA + H+ ⇌ Acetyl-CoA + H2O + Oxaloacetate in the cytosol. Oxaloacetate synthase, reversible (EC 2.3.3.1, 2.3.3.3, 4.1.3.7), encoded by 904320.3.303.peg.
- L-malate + NAD+ ⇌ H+ + NADH + Oxaloacetate in the cytosol. Malate Dehydrogenase (EC 1.1.1.299, 1.1.1.37), encoded by 904320.3.443_38.peg.
- ITP(3-) + Oxaloacetate → CO2 + IDP(3-) + Phosphoenolpyruvate in the cytosol. ITP oxaloacetate carboxy lyase adding ITP phosphoenolpyruvate forming, irreversible, encoded by WP_001830125.1 or SEVCU041_RS02640.
- ATP + Oxaloacetate → ADP + CO2 + Phosphoenolpyruvate in the cytosol. phosphoenolpyruvate carboxykinase (EC 4.1.1.49), encoded by 904320.3.1352_20.peg.
- FADH2 + Ubiquinone-8 ⇌ FAD + Ubiquinol-8 in the cytosol. succinate dehyrdogenase (EC 1.3.99.1), encoded by (SEVCU041_RS11835 and (sdhA [WP_001830193.1] or SEVCU041_RS11830)) or SEVCU041_RS11825.
- Fumarate + Ubiquinol-8 → Ubiquinone-8 + Succinate in the cytosol. fumarate reductase (EC 1.3.99.1), no gene assigned.
- FAD + Succinate → FADH2 + Fumarate in the cytosol. succinate dehydrogenase, encoded by SEVCU041_RS11835 and (sdhA [WP_001830193.1] or SEVCU041_RS11830) and SEVCU041_RS11825.
- Fumarate + H2O ⇌ L-malate in the cytosol. Fumarase (EC 4.2.1.2), encoded by 904320.3.950_36.peg.
- FAD + L-malate → FADH2 + Oxaloacetate in the cytosol. (S)-Malate:FAD oxidoreductase, irreversible, encoded by WP_002470281.1 or SEVCU041_RS09440 or WP_002484929.1 or SEVCU041_RS00050 or SEVCU041_RS10980 or SEVCU041_RS06510 or WP_002456641.1.
- L-malate + Ubiquinone-8 → Oxaloacetate + Ubiquinol-8 in the cytosol. Malate dehydrogenase (ubiquinone 8 as acceptor) (EC 1.1.5.4), encoded by 904320.3.1117_40.peg or 904320.3.218_40.peg.
- L-malate + Menaquinone 8 → Menaquinol 8 + Oxaloacetate in the cytosol. Malate dehydrogenase (menaquinone 8 as acceptor) (EC 1.1.5.4), encoded by 904320.3.1117_40.peg or 904320.3.218_40.peg.
- Ubiquinone-8 + Succinate → Fumarate + Ubiquinol-8 in the cytosol. succinate dehydrogenase (irreversible) (EC 1.3.5.2), encoded by 904320.3.26_28.peg or 904320.3.27_27.peg or 904320.3.28_32.peg.
- Menaquinone 8 + Succinate → Fumarate + Menaquinol 8 in the cytosol. succinate dehydrogenase (irreversible) (menaquinone8), encoded by 904320.3.26_28.peg or 904320.3.27_27.peg or 904320.3.28_32.peg.
- ATP + CoA + Succinate ⇌ ADP + phosphate + Succinyl-CoA in the cytosol. succinyl-CoA synthetase (ADP-forming) (EC 6.2.1.5), encoded by 904320.3.1903_20.peg or 904320.3.1904_21.peg.
- dihydrolipoamide + Succinyl-CoA → S-Succinyldihydrolipoamide + CoA in the cytosol. succinyl-CoA:enzyme N6-(dihydrolipoyl)lysine S-succinyltransferase, irreversible, encoded by 904320.3.1767_11.peg or 904320.3.1768_12.peg.